412418.11 (emmamglass/Bacterial_Pathogens_GENRE_Database): genome-scale metabolic model of Borrelia recurrentis A1
File 412418.11.sbml in the GitHub repository emmamglass/Bacterial_Pathogens_GENRE_Database.

The model has 580 reactions, 618 metabolites and 293 genes. Metabolites by compartment: cytosol 572, extracellular 46.
The model file names no subsystems; reactions are grouped by the subsystem or pathway that their identifiers have in BiGG, VMH, KEGG or MetaCyc, so a group may be only a fragment of its pathway.

Subsystems (reactions, genes):
- Reactions with no subsystem: 110, 49
- Purine metabolism: 53, 53
- Pyrimidine metabolism: 51, 36
- Exchange and demand reactions: 47, 0
- Transport: 42, 0
- Aminoacyl-tRNA biosynthesis: 21, 22
- Glycolysis / Gluconeogenesis: 18, 22
- Amino sugar and nucleotide sugar metabolism: 11, 10
- Fructose and mannose metabolism: 9, 12
- Glycerophospholipid metabolism: 9, 6
- Terpenoid backbone biosynthesis: 9, 9
- Pantothenate and CoA biosynthesis: 9, 6
- Peptidoglycan biosynthesis: 8, 13
- Drug metabolism - other enzymes: 8, 10
- Cysteine and methionine metabolism: 8, 7
- Porphyrin and chlorophyll metabolism: 8, 9
- Starch and sucrose metabolism: 7, 9
- Nicotinate and nicotinamide metabolism: 7, 6
- Selenocompound metabolism: 7, 11
- Alanine, aspartate and glutamate metabolism: 6, 3
- Pentose phosphate pathway: 6, 8
- Folate biosynthesis: 6, 1
- Arginine and proline metabolism: 5, 4
- Pyruvate metabolism: 4, 3
- Propanoate metabolism: 4, 3
- D-Glutamine and D-glutamate metabolism: 4, 4
- Glycerolipid metabolism: 4, 3
- Riboflavin metabolism: 4, 3
- Vitamin B6 metabolism: 4, 2
- Galactose metabolism: 4, 1
- Glycine, serine and threonine metabolism: 4, 3
- Steroid biosynthesis: 4, 1
- Histidine metabolism: 4, 0
- Lysine biosynthesis: 3, 6
- Aminobenzoate degradation: 3, 3
- Glutathione metabolism: 3, 1
- Methane metabolism: 3, 3
- Thiamine metabolism: 3, 3
- One carbon pool by folate: 3, 3
- Cyanoamino acid metabolism: 3, 0
- Taurine and hypotaurine metabolism: 2, 2
- Phenylalanine metabolism: 2, 2
- Pentose and glucuronate interconversions: 2, 3
- Glyoxylate and dicarboxylate metabolism: 2, 2
- Lipoic acid metabolism: 2, 1
- D-Alanine metabolism: 2, 2
- archaetidylserine and archaetidylethanolamine biosynthesis: 2, 0
- Inositol phosphate metabolism: 2, 0
- yersiniabactin biosynthesis: 2, 0
- trichloroethene degradation: 2, 0
- Phenylalanine, tyrosine and tryptophan biosynthesis: 1, 1
- Streptomycin biosynthesis: 1, 5
- Fatty acid biosynthesis: 1, 2
- Nitrogen metabolism: 1, 3
- Styrene degradation: 1, 1
- Tryptophan metabolism: 1, 1
- glycerol degradation V: 1, 2
- Carbon fixation pathways in prokaryotes: 1, 1
- Fatty Acid Degradation: 1, 1
- Fatty acid elongation: 1, 1
- Carbon fixation in photosynthetic organisms: 1, 1
- Sphingolipid metabolism: 1, 1
- Steroid hormone biosynthesis: 1, 1
- Zeatin biosynthesis: 1, 1
- molybdenum cofactor biosynthesis: 1, 2
- Synthesis and degradation of ketone bodies: 1, 1
- Sulfur metabolism: 1, 1
- cyanate degradation: 1, 1
- Valine, leucine and isoleucine biosynthesis: 1, 0
- nitrite-dependent anaerobic methane oxidation: 1, 0
- hydrogen production I: 1, 0
- superpathway of histidine, purine, and pyrimidine biosynthesis: 1, 0
- iron reduction and absorption: 1, 0
- L-phenylalanine degradation III: 1, 0
- glycolate degradation II: 1, 0
- holomycin biosynthesis: 1, 0
- nitrogen fixation I (ferredoxin): 1, 0
- superpathway of coenzyme A biosynthesis III (mammals): 1, 0
- indolmycin biosynthesis: 1, 0
- lovastatin biosynthesis: 1, 0
- 4-aminophenol degradation: 1, 0
- L-tyrosine degradation III: 1, 0
- Chloroalkane and chloroalkene degradation: 1, 0
- histamine degradation: 1, 0

Biomass reaction Biomass Reaction: 0.4 Protein biosynthesis + 0.15 RNA transcription + 0.05 DNA replication + 0.05 Lipid + 0.2 Cofactor Pool + 20 H2O + 20 ATP => Biomass + 20 ADP + 20 Phosphate